Methylglyoxal Metabolism in an organism or community that the file does not name
Subsystem of 2015_08_04_model (marichards/methanococcus), a genome-scale metabolic model of an organism or community that the file does not name. It holds 9 reactions and 3 genes.

reaction | equation | compartment | EC | gene rule | PMID
aldehyde dehydrogenase (glyoxylate, NAD) | H2O + NAD + Glyoxalate <-> 2 H + NADH + Oxalate | cytosol | - | - | -
D-Fructose 1,6-bisphosphate phosphohydrolase | H2O + D-fructose-1_6-bisphosphate <-> H + Phosphate + D-fructose-1-phosphate | cytosol | 3.1.3.68 | - | -
D-Fructose-6-phosphate D-glyceraldehyde-3-phosphate-lyase | Phosphate + D-fructose-1-phosphate -> Glycerone-phosphate + Glyceraldehyde3-phosphate | cytosol | - | mmp0293 | -
2-Oxopropanal synthase | Glyceraldehyde3-phosphate <-> Phosphate + 2-Oxopropanal | cytosol | - | mmp0687 | -
6-Deoxy-5-ketofructose-1-phosphate synthase (Fructose-1,6-bisphosphate utilizing) | D-fructose-1_6-bisphosphate + 2-Oxopropanal -> Glyceraldehyde3-phosphate + 6-deoxy-5-ketofructose-1-phosphate | cytosol | - | mmp0293 | -
6-Deoxy-5-ketofructose-1-phosphate synthase (Fructose-1-phosphate utilizing) | D-fructose-1-phosphate + 2-Oxopropanal -> Glyceraldehyde3-phosphate + 6-deoxy-5-ketofructose-1-phosphate | cytosol | - | mmp0293 | -
(S)-Lactaldehyde:NADP+ oxidoreductase | NADP + L-Lactaldehyde <-> H + NADPH + 2-Oxopropanal | cytosol | 1.2.1.49 | - | -
Glycerone-phosphate synthase | Pyruvate + Formaldehyde <-> CO2 + Glycerone-phosphate | cytosol | - | mmp0142 | -
(S)-Lactaldehyde:F420 oxidoreductase | Coenzyme_F420 + L-Lactaldehyde -> H + Reduced_coenzyme_F420 + 2-Oxopropanal | cytosol | - | - | -

Genes: mmp0293, mmp0687, mmp0142